beta-1,4-D-mannosyl-N-acetyl-D-glucosamine degradation in an organism or community that the file does not name
Subsystem of R_intestinalis_L182 (cumbof/muODE), a genome-scale metabolic model of an organism or community that the file does not name. It holds 3 reactions and 3 genes.

1. D-mannose-6-phosphate aldose-ketose-isomerase (rxn00559_c0), EC 5.3.1.8
   D-mannose-6-phosphate ⇌ D-fructose-6-phosphate  (cytosol)
   Genes: LR027880_1_1073
   KEGG R00772; MetaNetX MNXR106679

2. D-Mannose 6-phosphate 1,6-phosphomutase (rxn01329_c0), EC 5.4.2.8
   D-mannose-6-phosphate ⇌ D-Mannose1-phosphate  (cytosol)
   Genes: LR027880_1_1061 or LR027880_1_3388
   KEGG R01818; MetaNetX MNXR101729

3. D-mannose-6-phosphate aldose-ketose-isomerase (rxn15270_c0), EC 5.3.1.8
   D-mannose-6-phosphate ⇌ 6-O-phosphonato-beta-D-fructofuranose  (cytosol)
   Genes: LR027880_1_1073